One subsystem of SRR9274899.asm1 (Gibbons-Lab/2021_microbiome_course_data), a genome-scale metabolic model of an organism or community that the file does not name: 8 reactions and 7 genes.
The model file names no subsystems; reactions are grouped by the subsystem or pathway that their identifiers have in BiGG, VMH, KEGG or MetaCyc, so a group may be only a fragment of its pathway.

reaction | equation | compartment | EC | gene rule | PMID
A6PAG | ATP + D-Galactose → ADP + D-Galactose 6-phosphate + H+ | cytosol | - | k141_98_17 | -
A6PAG2 | ATP + Beta D-Galactose → ADP + D-Galactose 6-phosphate + H+ | cytosol | - | k141_98_17 | -
CD6P | CTP + D-Fructose 6-phosphate → CDP + D-Fructose 1,6-bisphosphate + H+ | cytosol | - | k141_96_81 | -
D Fructose 1 phosphate D glyceraldehyde 3 phosphate lyase | D-Fructose 1-phosphate ⇌ Dihydroxyacetone phosphate + D-Glyceraldehyde | cytosol | 4.1.2.13 | k141_54_16 | -
ID6P | D-Fructose 6-phosphate + ITP → D-Fructose 1,6-bisphosphate + H+ + IDP | cytosol | - | k141_96_81 | -
Mannose 1 phosphate guanylyltransferase | GTP + H+ + D-Mannose 1-phosphate → GDP-D-mannose + Diphosphate | cytosol | 2.7.7.13 | k141_102_110 or k141_53_153 or k141_94_28 | -
D sorbitol dehydrogenase  D fructose producing | NAD+ + D-Sorbitol → D-Fructose + H+ + NADH | cytosol | 1.1.1.14, 1.1.1.15 | k141_81_90 | -
UTP:D-fructose-6-phosphate 1-phosphotransferase EC:2.7.1.11 | D-Fructose 6-phosphate + UTP → D-Fructose 1,6-bisphosphate + H+ + UDP | cytosol | - | k141_96_81 | -

Genes: k141_98_17, k141_96_81, k141_54_16, k141_102_110, k141_53_153, k141_94_28, k141_81_90

Subsystem: Fructose and mannose metabolism